NAD Metabolism in an organism or community that the file does not name
Subsystem of GCF_001561955.1-checkpoint (canc1993/cheshire-gapfilling), a genome-scale metabolic model of an organism or community that the file does not name. It holds 5 reactions and 4 genes.
The model file names no subsystems; reactions are grouped by the subsystem or pathway that their identifiers have in BiGG, VMH, KEGG or MetaCyc, so a group may be only a fragment of its pathway.

reaction | equation | compartment | EC | gene rule | PMID
NADS2: Nicotinate-mononucleotide adenylyltransferase | ATP + Deamino-NAD+ + L-Glutamine + H2O → AMP + L-Glutamate + H+ + NAD+ + Diphosphate | cytosol | 6.3.5.1 | WP_066053997.1 | -
NMNHYD: Nicotinamide ribonucleotide phosphohydrolase | H2O + NMN → Phosphate + N Ribosylnicotinamide C11H15N2O5 | cytosol | 3.1.3.5 | G_WP_066048047_1 or WP_066048049.1 | -
PNP: Purine nucleoside phosphorylase | Phosphate + N Ribosylnicotinamide C11H15N2O5 ⇌ H+ + Nicotinamide + Alpha-D-Ribose 1-phosphate | cytosol | 2.4.2.1 | - | -
NICRNS: Nicotinate D-ribonucleotide synthase (ATP) | ATP + Nicotinate D-ribonucleoside → ADP + H+ + Nicotinate D-ribonucleotide | cytosol | 2.7.1.173 | WP_066048047.1 | -
NT5C: 5'-nucleotidase | H2O + Nicotinate D-ribonucleotide → Phosphate + Nicotinate D-ribonucleoside | cytosol | 3.1.3.5 | WP_066048049.1 | -